KBase model GCF_000325705.1: Methane metabolism
Organism: Echinicola vietnamensis DSM 17526
5 reactions and 9 genes.
The model file names no subsystems; reactions are grouped by the subsystem or pathway that their identifiers have in BiGG, VMH, KEGG or MetaCyc, so a group may be only a fragment of its pathway.

1. (2R)-O-phospho-3-sulfolactate sulfo-lyase (rxn07307_c0), EC 4.4.1.19
   Phosphoenolpyruvate + Sulfite → (2R)-Phosphosulfolactate  (cytosol)
   Genes: ECHVI_RS05590

2. D-arabino-hex-3-ulose-6-phosphate isomerase (rxn03644_c0), EC 5.3.1.27
   D-arabino-6-Phospho-hex-3-ulose ⇌ D-fructose-6-phosphate  (cytosol)
   Genes: ECHVI_RS17190

3. ATP:D-fructose-6-phosphate 1-phosphotransferase (rxn00545_c0), EC 2.7.1.11
   ATP + D-fructose-6-phosphate ⇌ ADP + H+ + D-fructose-1,6-bisphosphate  (cytosol)
   Genes: ECHVI_RS11335 and ECHVI_RS15400 and ECHVI_RS11595

4. D-Fructose-1,6-bisphosphate 1-phosphohydrolase (rxn00549_c0), EC 3.1.3.11
   H2O + D-fructose-1,6-bisphosphate → Phosphate + D-fructose-6-phosphate  (cytosol)
   Genes: ECHVI_RS08955

5. D-fructose-1,6-bisphosphate D-glyceraldehyde-3-phosphate-lyase (glycerone-phosphate-forming) (rxn00786_c0), EC 4.1.2.13
   D-fructose-1,6-bisphosphate ⇌ Glycerone-phosphate + Glyceraldehyde3-phosphate  (cytosol)
   Genes: (ECHVI_RS00760 and ECHVI_RS13900) or ECHVI_RS15390

Genes: ECHVI_RS11335, ECHVI_RS15400, ECHVI_RS11595, ECHVI_RS08955, ECHVI_RS00760, ECHVI_RS13900, ECHVI_RS15390, ECHVI_RS05590, ECHVI_RS17190